A KEGG organism pathway
Organism: Chlamydia trachomatis A/5291 (Prokaryotes > Bacteria > Chlamydiota > Chlamydia)
Genes are placed on KEGG's reference pathway by orthology. The organism may not use every step.

## Reaction sequence 1
1. 2-Oxoglutarate + Enzyme N6-(lipoyl)lysine => [Dihydrolipoyllysine-residue succinyltransferase] S-succinyldihydrolipoyllysine. 2-Oxoglutarate + Thiamin diphosphate <=> 3-Carboxy-1-hydroxypropyl-ThPP + CO2 (R00621, EC 1.2.4.2). Catalysed by 2-oxoglutarate dehydrogenase E1 component: A5291_00056. Then: 3-Carboxy-1-hydroxypropyl-ThPP + Enzyme N6-(lipoyl)lysine <=> [Dihydrolipoyllysine-residue succinyltransferase] S-succinyldihydrolipoyllysine + Thiamin diphosphate (R03316, EC 1.2.4.2). Catalysed by 2-oxoglutarate dehydrogenase E1 component: A5291_00056. Alternatively: 2-Oxoglutarate + Enzyme N6-(lipoyl)lysine <=> [Dihydrolipoyllysine-residue succinyltransferase] S-succinyldihydrolipoyllysine + CO2 (R01700, EC 1.2.4.2). Catalysed by 2-oxoglutarate dehydrogenase E1 component: A5291_00056.
2. [Dihydrolipoyllysine-residue succinyltransferase] S-succinyldihydrolipoyllysine <=> Succinyl-CoA + Enzyme N6-(dihydrolipoyl)lysine. Succinyl-CoA + Enzyme N6-(dihydrolipoyl)lysine <=> CoA + [Dihydrolipoyllysine-residue succinyltransferase] S-succinyldihydrolipoyllysine (R02570, EC 2.3.1.61). Catalysed by 2-oxoglutarate dehydrogenase E2 component (dihydrolipoamide succinyltransferase): A5291_00057, A5291_00427.
3. Enzyme N6-(dihydrolipoyl)lysine <=> Enzyme N6-(lipoyl)lysine. Enzyme N6-(dihydrolipoyl)lysine + NAD+ <=> Enzyme N6-(lipoyl)lysine + NADH + H+ (R07618, EC 1.8.1.4). Catalysed by dihydrolipoyl dehydrogenase: A5291_00598.
4. Succinyl-CoA <=> Succinate. ATP + Succinate + CoA <=> ADP + Orthophosphate + Succinyl-CoA (R00405, EC 6.2.1.5). Catalysed by succinyl-CoA synthetase alpha subunit: A5291_00886; succinyl-CoA synthetase beta subunit: A5291_00885.
5. Succinate <=> Fumarate. Quinone + Succinate <=> Hydroquinone + Fumarate (R02164, EC 1.3.5.1). Catalysed by succinate dehydrogenase flavoprotein subunit: A5291_00634; succinate dehydrogenase iron-sulfur subunit: A5291_00632; succinate dehydrogenase cytochrome b subunit: A5291_00635.
6. Fumarate <=> (S)-Malate. (S)-Malate <=> Fumarate + H2O (R01082, EC 4.2.1.2). Catalysed by fumarate hydratase, class II: A5291_00921.
7. (S)-Malate <=> Oxaloacetate. (S)-Malate + NAD+ <=> Oxaloacetate + NADH + H+ (R00342, EC 1.1.1.37). Catalysed by malate dehydrogenase: A5291_00402.

## Reaction sequence 2
1. Pyruvate + Thiamin diphosphate => 2-(alpha-Hydroxyethyl)thiamine diphosphate. Pyruvate + Thiamin diphosphate <=> 2-(alpha-Hydroxyethyl)thiamine diphosphate + CO2 (R00014, EC 1.2.4.1). Catalysed by pyruvate dehydrogenase E1 component subunit alpha: A5291_00261; pyruvate dehydrogenase E1 component subunit beta: A5291_00262.
2. 2-(alpha-Hydroxyethyl)thiamine diphosphate + Enzyme N6-(lipoyl)lysine <=> [Dihydrolipoyllysine-residue acetyltransferase] S-acetyldihydrolipoyllysine + Thiamin diphosphate (R03270, EC 1.2.4.1). Catalysed by pyruvate dehydrogenase E1 component subunit alpha: A5291_00261; pyruvate dehydrogenase E1 component subunit beta: A5291_00262.
3. [Dihydrolipoyllysine-residue acetyltransferase] S-acetyldihydrolipoyllysine <=> Acetyl-CoA + Enzyme N6-(dihydrolipoyl)lysine. Acetyl-CoA + Enzyme N6-(dihydrolipoyl)lysine <=> CoA + [Dihydrolipoyllysine-residue acetyltransferase] S-acetyldihydrolipoyllysine (R02569, EC 2.3.1.12). Catalysed by pyruvate dehydrogenase E2 component (dihydrolipoyllysine-residue acetyltransferase): A5291_00263.
* Alternative to steps 1-3: Pyruvate => Acetyl-CoA. Pyruvate + CoA + NAD+ <=> Acetyl-CoA + CO2 + NADH + H+ (R00209, EC 1.2.1.104). Catalysed by pyruvate dehydrogenase E1 component subunit alpha: A5291_00261; pyruvate dehydrogenase E1 component subunit beta: A5291_00262; dihydrolipoyl dehydrogenase: A5291_00598; pyruvate dehydrogenase E2 component (dihydrolipoyllysine-residue acetyltransferase): A5291_00263.
4. Enzyme N6-(dihydrolipoyl)lysine <=> Enzyme N6-(lipoyl)lysine. Reaction R07618 (A5291_00598), as in step 3 of reaction sequence 1.

## Further reactions
* Oxaloacetate => Phosphoenolpyruvate. GTP + Oxaloacetate <=> GDP + Phosphoenolpyruvate + CO2 (R00431, EC 4.1.1.32). Catalysed by phosphoenolpyruvate carboxykinase (GTP): A5291_00763.
* Oxaloacetate => Phosphoenolpyruvate. ITP + Oxaloacetate <=> IDP + Phosphoenolpyruvate + CO2 (R00726, EC 4.1.1.32). Catalysed by phosphoenolpyruvate carboxykinase (GTP): A5291_00763.

This pathway is Citrate cycle (TCA cycle) - Chlamydia trachomatis A/5291.
KEGG pathway ctrx00020
Class: Metabolism > Carbohydrate metabolism

The citrate cycle (TCA cycle, Krebs cycle) is an important aerobic pathway for the final steps of the oxidation of carbohydrates and fatty acids. The cycle starts with acetyl-CoA, the activated form of acetate, derived from glycolysis and pyruvate oxidation for carbohydrates and from beta oxidation of fatty acids. The two-carbon acetyl group in acetyl-CoA is transferred to the four-carbon compound of oxaloacetate to form the six-carbon compound of citrate. In a series of reactions two carbons in citrate are oxidized to CO2 and the reaction pathway supplies NADH for use in the oxidative phosphorylation and other metabolic processes. The pathway also supplies important precursor metabolites including 2-oxoglutarate. At the end of the cycle the remaining four-carbon part is transformed back to oxaloacetate. According to the genome sequence data, many organisms seem to lack genes for the full cycle, but contain genes for specific segments.

## Modules complete in this genome
* Citrate cycle, second carbon oxidation, 2-oxoglutarate => oxaloacetate (M00011)
* Pyruvate oxidation, pyruvate => acetyl-CoA (M00307)
